Pyrimidine catabolism in Neisseria elongata subsp. glycolytica ATCC 29315
Subsystem of AGORA 1.03 Neisseria elongata subsp. glycolytica ATCC 29315, a genome-scale metabolic model of Neisseria elongata subsp. glycolytica ATCC 29315. It holds 7 reactions and 4 genes.

1. Deoxycytidine Deaminase (DCYTD), EC 3.5.4.5
   Deoxycytidine + Water + proton → Deoxyuridine + Ammonium  (cytosol)
   Genes: g.2182.peg.1600

2. DUTP Diphosphatase (DUTPDP), EC 3.6.1.-, 3.6.1.23, 3.6.1.9
   dUTP + Water → dUMP + proton + Diphosphate  (cytosol)
   Genes: g.2182.peg.2417 or g.2182.peg.527

3. 5-Nucleotidase (dUMP) (NTD1), EC 3.1.3.5, 3.1.3.89
   dUMP + Water → Deoxyuridine + hydrogenphosphate  (cytosol)
   Genes: g.2182.peg.1731

4. 5-Nucleotidase (UMP) (NTD2), EC 3.1.3.5
   Water + UMP → hydrogenphosphate + Uridine  (cytosol)

5. 5-Nucleotidase (CMP) (NTD4), EC 3.1.3.5, 3.1.3.91
   CMP + Water → Cytidine + hydrogenphosphate  (cytosol)

6. Cytidine Deaminase (CYTD), EC 3.5.4.5
   Cytidine + Water + proton → Ammonium + Uridine  (cytosol)
   Genes: g.2182.peg.1600

7. 5-Nucleotidase (dTMP) (NTD5), EC 3.1.3.35, 3.1.3.5, 3.1.3.89
   dTMP + Water → hydrogenphosphate + Thymidine  (cytosol)